benzoate biosynthesis II (CoA-independent, non-beta-oxidative) in an organism or community that the file does not name
Subsystem of filtered-Reactions.tbl (DriesClose/Validation-PaRMMoSaHN), a genome-scale metabolic model of an organism or community that the file does not name. It holds 6 reactions and 1 gene.

reaction | equation | compartment | EC | gene rule | PMID
4-hydroxybenzaldehyde:NAD+ oxidoreductase | H2O + NAD + p-Hydroxybenzaldehyde ⇌ 2 H+ + NADH + 4-Hydroxybenzoate | cytosol | 1.2.1.28 | - | -
Benzaldehyde:NAD+ oxidoreductase | H2O + NAD + Benzaldehyde ⇌ 2 H+ + NADH + Benzoate | cytosol | 1.2.1.28 | BCPNCO_19415 | -
p-Methylbenzaldehyde:NADP+ oxidoreductase | H2O + NADP + p-Tolualdehyde ⇌ 2 H+ + NADPH + Toluate | cytosol | 1.2.1.7 | BCPNCO_19415 | -
rxn03934 | H2O + NADP + o-Tolualdehyde ⇌ 2 H+ + NADPH + o-Toluate | cytosol | 1.2.1.7 | BCPNCO_19415 | -
rxn03935 | H2O + NADP + m-Tolualdehyde ⇌ 2 H+ + NADPH + m-toluate | cytosol | 1.2.1.7 | BCPNCO_19415 | -
3-hydroxybenzaldehyde:NAD+ oxidoreductase | H2O + NAD + 3-Hydroxybenzaldehyde ⇌ 2 H+ + NADH + 3-Hydroxybenzoate | cytosol | 1.2.1.28 | - | -